# Cardiolipin Biosynthesis CL(10:0/14:0/18:1(9Z)/24:1(9Z)) (PW004178)

Organism: Saccharomyces cerevisiae S288C
Source: YMDB

## Reactions of these enzymes among the pathway's metabolites
1. PA(10:0/14:0) + Hydrogen Ion + Cytidine triphosphate => Pyrophosphate + CDP-DG(10:0/14:0); enzyme: Phosphatidate cytidylyltransferase (CDS1), Phosphatidate cytidylyltransferase, mitochondrial (TAM41)
2. CDP-DG(10:0/14:0) + Glycerol 3-phosphate => PGP(16:0/16:0) + Hydrogen Ion + Cytidine monophosphate; enzyme: CDP-diacylglycerol--glycerol-3-phosphate 3-phosphatidyltransferase (PGS1)
3. PGP(16:0/16:0) + water => phosphate + PG(16:0/16:0); enzyme: Phosphatidylglycerophosphatase GEP4, mitochondrial (GEP4)
4. PG(16:0/16:0) + CDP-DG(18:1(9Z)/24:1(9Z)) => Cytidine monophosphate + Hydrogen Ion + CL(10:0/14:0/18:1(9Z)/24:1(9Z)); enzyme: Cardiolipin synthase (CRD1)
5. CL(10:0/14:0/18:1(9Z)/24:1(9Z)) => 1-MLCL(0:0/10:0/14:0/18:1(9Z)); enzyme: Cld1p (N1P9W4)
6. 2-MLCL(10:0/14:0/18:1(9Z)/0:0) => CL(10:0/14:0/18:1(9Z)/24:1(9Z)); enzyme: Taz1p (N1NWI7)

## Proteins
Probable 1-acyl-sn-glycerol-3-phosphate acyltransferase (SLC1, YDL052C, P33333); Glycerol-3-phosphate O-acyltransferase 1 (GPT1, YBL011W, P32784); Glycerol-3-phosphate O-acyltransferase 2 (GPT2, YKR067W, P36148); Lysophospholipid acyltransferase (ALE1, YOR175C, Q08548); CDP-diacylglycerol--glycerol-3-phosphate 3-phosphatidyltransferase (PGS1, YCL004W, P25578); Phosphatidate cytidylyltransferase (CDS1, YBR029C, P38221); Cardiolipin synthase (CRD1, YDL142C, Q07560); Lipase 5 (TGL5, YOR081C, Q12043); Lipase 4 (TGL4, YKR089C, P36165); Phosphatidylglycerophosphatase GEP4, mitochondrial (GEP4, YHR100C, P38812); Taz1p (N1NWI7); Cld1p (N1P9W4); Mitochondrial distribution and morphology protein 35 (MDM35, YKL053C-A, O60200); Mitochondrial distribution and morphology protein 10 (MDM10, YAL010C, P18409); Maintenance of mitochondrial morphology protein 1 (MMM1, YLL006W, P41800); Mitochondrial distribution and morphology protein 34 (MDM34, YGL219C, P53083); Phosphatidate cytidylyltransferase, mitochondrial (TAM41, YGR046W, P53230); Protein UPS1, mitochondrial (UPS1, YLR193C, Q05776); Lysophosphatidic acid:oleoyl-CoA acyltransferase 1 (LOA1, YPR139C, Q06508); Mitochondrial distribution and morphology protein 12 (MDM12, YOL009C, Q92328)

## Metabolites
Coenzyme A; Glycerol 3-phosphate; Pyrophosphate; LPA(16:0/0:0); Cytidine triphosphate; Palmityl-CoA; Dihydroxyacetone phosphate; Cytidine monophosphate; NADPH; NADP; hexadec-2-enoyl-CoA; palmitoyl-CoA; hydron; water; phosphate; PA(16:0/16:1(9Z)); CL(10:0/14:0/18:1(9Z)/24:1(9Z)); 1-MLCL(0:0/10:0/14:0/18:1(9Z)); 2-MLCL(10:0/14:0/18:1(9Z)/0:0); CDP-DG(10:0/14:0); CDP-DG(18:1(9Z)/24:1(9Z)); PA(10:0/14:0); PGP(16:0/16:0); PG(16:0/16:0); Glycerone phosphate